GCA_000297775.1 (dienerlab/2026_strain_course): pyruvate fermentation to butanol I
Organism: an organism or community that the file does not name
7 reactions and 4 genes.

reaction | equation | compartment | EC | gene rule | PMID
rxn00536_c0: Ethanol:NADP+ oxidoreductase | NADP + Ethanol ⇌ H+ + NADPH + Acetaldehyde | cytosol | 1.1.1.2 | JH815515_1_286 or JH815519_1_109 | -
rxn00765_c0: Glycerol:NADP+ oxidoreductase | NADP + Glycerol ⇌ H+ + NADPH + D-Glyceraldehyde | cytosol | 1.1.1.21 | JH815515_1_264 or JH815515_1_286 or JH815519_1_109 or JH815519_1_165 | -
rxn01609_c0: (R)-Mevalonate:NADP+ oxidoreductase | NADPH + Mevaldate → NADP + Mevalonic acid | cytosol | 1.1.1.2 | JH815515_1_286 or JH815519_1_109 | -
rxn01939_c0: indole-3-ethanol:NADP+ oxidoreductase | NADP + Tryptophol ⇌ H+ + NADPH + Indoleacetaldehyde | cytosol | 1.1.1.2 | JH815515_1_286 or JH815519_1_109 | -
rxn02527_c0: rxn02527 | H+ + NADH + Butanal ⇌ NAD + n-Butanol | cytosol | 1.1.1.- | JH815515_1_286 or JH815519_1_109 | -
rxn02528_c0: rxn02528 | H+ + NADPH + Butanal ⇌ NADP + n-Butanol | cytosol | 1.1.1.2 | JH815515_1_286 or JH815519_1_109 | -
rxn03546_c0: 6-Hydroxyhexanoate:NADP+ oxidoreductase | NADP + 6-Hydroxyhexanoate ⇌ H+ + NADPH + 6-Oxohexanoate | cytosol | 1.1.1.2 | JH815515_1_286 or JH815519_1_109 | -

Genes: JH815515_1_286, JH815519_1_109, JH815515_1_264, JH815519_1_165